One subsystem of Results_151006_Anaerobic_0.25_iMM904_NADcorrected_1127_FTHFLm_Rintala_Anaerobic (tlawrence3/Tasmanian-Devil), a genome-scale metabolic model of Saccharomyces cerevisiae S288C: 3 reactions and 2 genes.
The model file names no subsystems; reactions are grouped by the subsystem or pathway that their identifiers have in BiGG, VMH, KEGG or MetaCyc, so a group may be only a fragment of its pathway.

reaction | equation | compartment | EC | gene rule | PMID
Phospholipase D  yeast specific | H2O + 0.01 Phosphatidylcholine yeast specific -> Choline + H + 0.01 Phosphatidate yeast specific | cytosol | - | SPO14 [YKR031C] | -
5 diphosphoinositol 1 2 3 4 6 pentakisphosphate synthase | ATP + myo Inositol hexakisphosphate -> ADP + 5 Diphosphoinositol pentakisphosphate | cytosol | 2.7.4.21 | KCS1 [YDR017C] | -
Diphosphoinositol 1 3 4 6 tetrakisphosphate synthase | ATP + 1D myo Inositol 1 3 4 5 6 pentakisphosphate -> ADP + Diphosphoinositol_tetrakisphosphate | cytosol | - | KCS1 [YDR017C] | -

Genes: SPO14, KCS1

Subsystem: Phospholipid Metabolism